One subsystem of bacc_sp_cf (Porthmeus/MeMoMe), a genome-scale metabolic model of an organism or community that the file does not name: 3 reactions.

1. ATP:CMP phosphotransferase, EC 2.7.4.14, 2.7.4.25
   ATP + dCMP ⇌ ADP + dCDP  (cytosol)

2. Ribonucleotide reductase: CTP, EC 1.17.4.2
   trdrd + CTP → trdox + H2O + dCTP  (cytosol)

3. 2'-Deoxycytidine diphosphate:oxidized-thioredoxin 2'-oxidoreductase, EC 1.17.4.1
   trdrd + CDP → trdox + H2O + dCDP  (cytosol)

Subsystem: (32.3) Pyrimidine Metabolism: pyrimidine deoxyribonucleotides de novo biosynthesis I